Organism: Stenotrophomonas maltophilia K279a
Category: Metabolite Pathway / Metabolic
Propagated by homology from SMP0001017

Description
Phospholipids are membrane components in E. coli. The major phospholipids of E. coli are phosphatidylethanolamine, phosphatidylglycerol, and cardiolipin. All phospholipids contain sn-glycerol-3-phosphate esterified with fatty acids at the sn-1 and sn-2 positions. The reaction starts from a glycerone phosphate (dihydroxyacetone phosphate) produced in glycolysis. The glycerone phosphate is transformed into an sn-glycerol 3-phosphate (glycerol 3 phosphate) by NADPH-driven glycerol-3-phosphate dehydrogenase. sn-Glycerol 3-phosphate is transformed to a 1-acyl-sn-glycerol 3-phosphate (lysophosphatidic acid). This can be achieved by an sn-glycerol-3-phosphate acyltransferase that interacts either with a long-chain acyl-CoA or with an acyl-[acp]. The 1-acyl-sn-glycerol 3-phosphate is transformed into a 1,2-diacyl-sn-glycerol 3-phosphate (phosphatidic acid) through a 1-acylglycerol-3-phosphate O-acyltransferase. This compound is then converted into a CPD-diacylglycerol through a CTP phosphatidate cytididyltransferase. CPD-diacylglycerol can be transformed either into an L-1-phosphatidylserine or an L-1-phosphatidylglycerol-phosphate through a phosphatidylserine synthase or a phosphatidylglycerophosphate synthase, respectively. The L-1-phosphatidylserine transforms into L-1-phosphatidylethanolamine through a phosphatidylserine decarboxylase. On the other hand, L-1-phosphatidylglycerol-phosphate gets transformed into an L-1-phosphatidyl-glycerol through a phosphatidylglycerophosphatase. These 2 products combine to produce a cardiolipin and an ethanolamine. The L-1 phosphatidyl-glycerol can also interact with cardiolipin synthase resulting in a glycerol and a cardiolipin.

Pathway: Phospholipid Biosynthesis (SMP0466021)